Ribosome - Staphylococcus aureus subsp. aureus ST228/10388 (MRSA)
KEGG pathway saut03010
Organism: Staphylococcus aureus subsp. aureus ST228/10388 (MRSA) (Prokaryotes > Bacteria > Bacilli > Staphylococcus)
The steps and any description are KEGG's general ones. This genome's genes are matched to them by orthology.
Class: Genetic Information Processing > Translation

Genes
- SAI1T1_2010670: RNA binding S1 domain protein [K02945]
- rpsB (SAI1T1_2008990): 30S ribosomal protein S2 [K02967]
- rpsC (SAI1T1_2016600): 30S ribosomal protein S3 [K02982]
- rpsD (SAI1T1_2012560): 30S ribosomal protein S4 [K02986]
- rpsE (SAI1T1_2016560): 30S ribosomal protein S5 [K02988]
- rpsG (SAI1T1_2004170): 30S ribosomal protein S7 [K02992]
- rplA (SAI1T1_2004120): 50S ribosomal protein L1 [K02863]
- rplB (SAI1T1_2016610): 50S ribosomal protein L2 [K02886]
- rplC (SAI1T1_2016630): 50S ribosomal protein L3 [K02906]
- rplD (SAI1T1_2016620): 50S ribosomal protein L4 [K02926]
- rplE (SAI1T1_2016580): 50S ribosomal protein L5 [K02931]
- rplF (SAI1T1_2016570): 50S ribosomal protein L6 [K02933]
- rplJ (SAI1T1_2004130): 50S ribosomal protein L10 [K02864]
- rplY (SAI1T1_2003720): 50S ribosomal protein L25 [K02897]
- SAI1T1_SSU-rRNA (SAI1T1_2003920): SSU ribosomal RNA [K01977]
- SAI1T1_SSU-rRNA (SAI1T1_2016070): SSU ribosomal RNA [K01977]
- SAI1T1_SSU-rRNA (SAI1T1_2014070): SSU ribosomal RNA [K01977]
- SAI1T1_SSU-rRNA (SAI1T1_2015170): SSU ribosomal RNA [K01977]
- SAI1T1_SSU-rRNA (SAI1T1_2003540): SSU ribosomal RNA [K01977]
- SAI1T1_LSU-rRNA (SAI1T1_2003940): LSU ribosomal RNA [K01980]
- SAI1T1_LSU-rRNA (SAI1T1_2016060): LSU ribosomal RNA [K01980]
- SAI1T1_LSU-rRNA (SAI1T1_2015160): LSU ribosomal RNA [K01980]
- SAI1T1_LSU-rRNA (SAI1T1_2014040): LSU ribosomal RNA [K01980]
- SAI1T1_LSU-rRNA (SAI1T1_2003570): LSU ribosomal RNA [K01980]
